# Glycine, serine and threonine metabolism - Polynucleobacter sp. HIN6
KEGG pathway polh00260
Organism: Polynucleobacter sp. HIN6 (Prokaryotes > Bacteria > Betaproteobacteria > Polynucleobacter)
Derived from the reference map by orthology, which does not show that the pathway is active here.
Only part of this genome's gene assignments is listed here.
Class: Metabolism > Amino acid metabolism

[Reactions]
L-Serine => Pyruvate. L-Serine <=> Pyruvate + Ammonia (R00220, EC 4.3.1.19). Catalysed by threonine dehydratase: ilvA (PHIN6_16150).
L-Threonine => 2-Oxobutanoate. L-Threonine <=> 2-Oxobutanoate + Ammonia (R00996, EC 4.3.1.19). Catalysed by threonine dehydratase: ilvA.
2-Phospho-D-glycerate <=> 3-Phospho-D-glycerate (R01518, EC 5.4.2.11). Catalysed by 2,3-bisphosphoglycerate-dependent phosphoglycerate mutase: gpmA (PHIN6_16630).
